A KEGG organism pathway
Organism: Campylobacter jejuni subsp. jejuni R14 (Prokaryotes > Bacteria > Campylobacterota > Campylobacter)
Genes are placed on KEGG's reference pathway by orthology. The organism may not use every step.

## Reaction sequence 1
(1) L-Aspartate => 4-Phospho-L-aspartate. ATP + L-Aspartate <=> ADP + 4-Phospho-L-aspartate (R00480, EC 2.7.2.4). Catalysed by aspartate kinase: H730_03785.
(2) 4-Phospho-L-aspartate => L-Aspartate 4-semialdehyde. L-Aspartate 4-semialdehyde + Orthophosphate + NADP+ <=> 4-Phospho-L-aspartate + NADPH + H+ (R02291, EC 1.2.1.11). Catalysed by aspartate-semialdehyde dehydrogenase: H730_06080.
(3) L-Aspartate 4-semialdehyde => (2S,4S)-4-Hydroxy-2,3,4,5-tetrahydrodipicolinate. L-Aspartate 4-semialdehyde + Pyruvate <=> (2S,4S)-4-Hydroxy-2,3,4,5-tetrahydrodipicolinate + H2O (R10147, EC 4.3.3.7). Catalysed by 4-hydroxy-tetrahydrodipicolinate synthase: H730_04930.
(4) (2S,4S)-4-Hydroxy-2,3,4,5-tetrahydrodipicolinate => 2,3,4,5-Tetrahydrodipicolinate. 2,3,4,5-Tetrahydrodipicolinate + NAD+ + H2O <=> (2S,4S)-4-Hydroxy-2,3,4,5-tetrahydrodipicolinate + NADH + H+ (R04198, EC 1.17.1.8). Catalysed by 4-hydroxy-tetrahydrodipicolinate reductase: H730_01300. Alternatively: 2,3,4,5-Tetrahydrodipicolinate + NADP+ + H2O <=> (2S,4S)-4-Hydroxy-2,3,4,5-tetrahydrodipicolinate + NADPH + H+ (R04199, EC 1.17.1.8). Catalysed by 4-hydroxy-tetrahydrodipicolinate reductase: H730_01300.
(5) 2,3,4,5-Tetrahydrodipicolinate => N-Succinyl-2-L-amino-6-oxoheptanedioate. Succinyl-CoA + 2,3,4,5-Tetrahydrodipicolinate + H2O <=> CoA + N-Succinyl-2-L-amino-6-oxoheptanedioate (R04365, EC 2.3.1.117). Catalysed by 2,3,4,5-tetrahydropyridine-2,6-dicarboxylate N-succinyltransferase: H730_09340.
(6) N-Succinyl-2-L-amino-6-oxoheptanedioate <=> N-Succinyl-LL-2,6-diaminoheptanedioate. N-Succinyl-LL-2,6-diaminoheptanedioate + 2-Oxoglutarate <=> N-Succinyl-2-L-amino-6-oxoheptanedioate + L-Glutamate (R04475, EC 2.6.1.17). Catalysed by acetylornithine/N-succinyldiaminopimelate aminotransferase: H730_01430.
(7) N-Succinyl-LL-2,6-diaminoheptanedioate => LL-2,6-Diaminoheptanedioate. N-Succinyl-LL-2,6-diaminoheptanedioate + H2O <=> Succinate + LL-2,6-Diaminoheptanedioate (R02734, EC 3.5.1.18). Catalysed by succinyl-diaminopimelate desuccinylase: H730_06215.
(8) LL-2,6-Diaminoheptanedioate <=> meso-2,6-Diaminoheptanedioate (R02735, EC 5.1.1.7). Catalysed by diaminopimelate epimerase: dapF (H730_08945).
(9) meso-2,6-Diaminoheptanedioate => L-Lysine. meso-2,6-Diaminoheptanedioate <=> L-Lysine + CO2 (R00451, EC 4.1.1.20). Catalysed by diaminopimelate decarboxylase: H730_01850.

## Further reactions
meso-2,6-Diaminoheptanedioate => UDP-N-acetylmuramoyl-L-alanyl-gamma-D-glutamyl-meso-2,6-diaminopimelate. ATP + UDP-N-acetylmuramoyl-L-alanyl-D-glutamate + meso-2,6-Diaminoheptanedioate <=> ADP + Orthophosphate + UDP-N-acetylmuramoyl-L-alanyl-gamma-D-glutamyl-meso-2,6-diaminopimelate (R02788, EC 6.3.2.13). Catalysed by UDP-N-acetylmuramoyl-L-alanyl-D-glutamate--2,6-diaminopimelate ligase: murE (H730_09530).
UDP-N-acetylmuramoyl-L-alanyl-gamma-D-glutamyl-meso-2,6-diaminopimelate => UDP-N-acetylmuramoyl-L-alanyl-D-glutamyl-6-carboxy-L-lysyl-D-alanyl-D-alanine. ATP + UDP-N-acetylmuramoyl-L-alanyl-gamma-D-glutamyl-meso-2,6-diaminopimelate + D-Alanyl-D-alanine <=> ADP + Orthophosphate + UDP-N-acetylmuramoyl-L-alanyl-D-glutamyl-6-carboxy-L-lysyl-D-alanyl-D-alanine (R04617, EC 6.3.2.10). Catalysed by UDP-N-acetylmuramoyl-tripeptide--D-alanyl-D-alanine ligase: H730_04870.
L-Homoserine <=> L-Aspartate 4-semialdehyde. L-Homoserine + NAD+ <=> L-Aspartate 4-semialdehyde + NADH + H+ (R01773, EC 1.1.1.3). Catalysed by homoserine dehydrogenase: H730_00795.
L-Homoserine <=> L-Aspartate 4-semialdehyde. L-Homoserine + NADP+ <=> L-Aspartate 4-semialdehyde + NADPH + H+ (R01775, EC 1.1.1.3). Catalysed by homoserine dehydrogenase: H730_00795.

This pathway is Lysine biosynthesis - Campylobacter jejuni subsp. jejuni R14.
KEGG pathway cjer00300
Class: Metabolism > Amino acid metabolism

## Modules complete in this genome
Lysine biosynthesis, succinyl-DAP pathway, aspartate => lysine (M00016)
